Terpenoid backbone biosynthesis in an organism or community that the file does not name
Subsystem of models (egreen18/LrGG_GEM), a genome-scale metabolic model of an organism or community that the file does not name. It holds 7 reactions and 4 genes.
The model file names no subsystems; reactions are grouped by the subsystem or pathway that their identifiers have in BiGG, VMH, KEGG or MetaCyc, so a group may be only a fragment of its pathway.

1. (R)-Mevalonate:NADP+ oxidoreductase (CoA acylating), EC 1.1.1.34
   2 H+ + 2 NADPH + HMG-CoA => CoA + 2 NADP + Mevalonic acid  (cytosol)
   Genes: G_LGG_RS08845

2. ATP:4-(Cytidine 5'-diphospho)-2-C-methyl-D-erythritol 2-phosphotransferase, EC 2.7.1.148
   ATP + 4--cytidine5-diphospho-2-C-methyl-D-erythritol <=> H+ + ADP + 2-phospho-4--cytidine5-diphospho-2-C-methyl-D-erythritol  (cytosol)
   Genes: G_LGG_RS12290

3. ATP:(R)-5-phosphomevalonate phosphotransferase, EC 2.7.4.2
   H+ + ATP + 5-phosphomevalonate <=> ADP + 5-diphosphomevalonate  (cytosol)
   Genes: G_LGG_RS05075

4. Geranyl-diphosphate:isopentenyl-diphosphate geranyltrans-transferase, EC 2.5.1.10
   PPi + H+ + Farnesyldiphosphate => Isopentenyldiphosphate + Geranyldiphosphate  (cytosol)

5. Isopentenyl-diphosphate delta3-delta2-isomerase, EC 5.3.3.2
   Isopentenyldiphosphate <=> DMAPP  (cytosol)
   Genes: G_LGG_RS07175

6. Undecaprenyl diphosphate synthase, EC 2.5.1.31
   8 Isopentenyldiphosphate + Farnesyldiphosphate => 8 PPi + 8 H+ + Bactoprenyl diphosphate  (cytosol)

7. Dimethylallyl-diphosphate:isopentenyl-diphosphate, EC 2.5.1.1
   PPi + H+ + Geranyldiphosphate => Isopentenyldiphosphate + DMAPP  (cytosol)